Path2Models BMID000000142107: Nitrotoluene degradation
Organism: Mycobacterium tuberculosis KZN 605
2 reactions and 4 genes.
The model assigns no subsystems; reactions are grouped by the KEGG pathway of their KEGG reaction, so a group may be only a fragment of its pathway. Arrows are two-way because the pipeline did not curate directions.

- acetyl-CoA(4-) + 2,4-Diamino-6-nitrotoluene <-> 4-Acetamido-2-amino-6-nitrotoluene + CoA in the intracellular. acetyl-CoA:2,4-diamino-6-nitrotoluene N-acetyltransferase (EC 2.3.1.5), encoded by TBXG_003580.
- 2,4-Diamino-6-nitrotoluene <-> 2,4-Diamino-6-hydroxylaminotoluene in the intracellular. R08034 (EC 1.12.7.2, 1.12.99.6, 1.2.7.1, 1.2.7.4, 1.2.99.2, 2.1.1.245), encoded by TBXG_000375 or TBXG_000376 or TBXG_000377.

Genes: TBXG_003580, TBXG_000375, TBXG_000376, TBXG_000377